ADN salvage in Arabidopsis thaliana
Subsystem of Arabidopsis_CoreModel (ankueken/SCC), a genome-scale metabolic model of Arabidopsis thaliana. It holds 12 reactions and 10 genes.

reaction | equation | compartment | EC | gene rule | PMID
ADN kinase_k1 | ATP [cytosol] + Adenosine [cytosol] + Enzyme_GPR_163 => Enzyme_GPR_163_complex | several | 2.7.1.20 | ADK1 [AT3G09820] or ADK2 [AT5G03300] | -
ADN kinase_k1 | Enzyme_GPR_163_complex => ATP [cytosol] + Adenosine [cytosol] + Enzyme_GPR_163 | several | 2.7.1.20 | ADK1 [AT3G09820] or ADK2 [AT5G03300] | -
ADN nucleosidase_k1 | H2O, water [cytosol] + Adenosine [cytosol] + Enzyme_GPR_147 => Enzyme_GPR_147_complex | several | 3.2.2.7 | URH1 [AT2G36310] | -
ADN nucleosidase_k1 | Enzyme_GPR_147_complex => H2O, water [cytosol] + Adenosine [cytosol] + Enzyme_GPR_147 | several | 3.2.2.7 | URH1 [AT2G36310] | -
ADN nucleosidase_k2 | Enzyme_GPR_147_complex => H+, proton [cytosol] + Ribose [cytosol] + Adenine [cytosol] + Enzyme_GPR_147 | several | 3.2.2.7 | URH1 [AT2G36310] | -
AD PRPP-transferase_k1 | Adenine [cytosol] + 5-Phosphoribosyl 1-pyrophosphate [cytosol] + Enzyme_GPR_35 => Enzyme_GPR_35_complex | several | 2.4.2.7 | 2*(APT4 [AT4G12440] or APT5 [AT5G11160] or APT3 [AT4G22570] or APT1 [AT1G27450] or APT2 [AT1G80050]) | -
AD PRPP-transferase_k1 | Enzyme_GPR_35_complex => Adenine [cytosol] + 5-Phosphoribosyl 1-pyrophosphate [cytosol] + Enzyme_GPR_35 | several | 2.4.2.7 | 2*(APT4 [AT4G12440] or APT5 [AT5G11160] or APT3 [AT4G22570] or APT1 [AT1G27450] or APT2 [AT1G80050]) | -
AD PRPP-transferase_k2 | Enzyme_GPR_35_complex => Diphosphate, Pyrophosphate [cytosol] + Adenosine 5-phosphate [cytosol] + Enzyme_GPR_35 | several | 2.4.2.7 | 2*(APT4 [AT4G12440] or APT5 [AT5G11160] or APT3 [AT4G22570] or APT1 [AT1G27450] or APT2 [AT1G80050]) | -
ADN kinase_k2 | Enzyme_GPR_163_complex => ADP [cytosol] + H+, proton [cytosol] + Adenosine 5-phosphate [cytosol] + Enzyme_GPR_163 | several | 2.7.1.20 | ADK1 [AT3G09820] or ADK2 [AT5G03300] | -
Ribokinase_k1 | ATP [chloroplast] + Ribose [chloroplast] + Enzyme_GPR_96 => Enzyme_GPR_96_complex | several | 2.7.1.15 | AT1G17160 | -
Ribokinase_k1 | Enzyme_GPR_96_complex => ATP [chloroplast] + Ribose [chloroplast] + Enzyme_GPR_96 | several | 2.7.1.15 | AT1G17160 | -
Ribokinase_k2 | Enzyme_GPR_96_complex => H+, proton [chloroplast] + ADP [chloroplast] + Ribose 5-phosphate [chloroplast] + Enzyme_GPR_96 | several | 2.7.1.15 | AT1G17160 | -